One subsystem of 450.90 (emmamglass/PATHGENN), a genome-scale metabolic model of Legionella longbeachae: 9 reactions and 11 genes.
The model file names no subsystems; reactions are grouped by the subsystem or pathway that their identifiers have in BiGG, VMH, KEGG or MetaCyc, so a group may be only a fragment of its pathway.
Identifiers like llo:LLO_2480 are KEGG genes, often of other species, which seem to stand in for this genome's matching genes.

1. RXN-2962, EC 1.-.-.-, 1.1.1.284
   S-(Hydroxymethyl)glutathione + NAD ⇌ S-Formylglutathione + NADH + H+  (cytosol)
   Genes: llo:LLO_2480

2. S-FORMYLGLUTATHIONE-HYDROLASE-RXN, EC 3.1.2.12
   H2O + S-Formylglutathione ⇌ GSH + Formate + H+  (cytosol)
   Genes: llo:LLO_2479

3. Formate dehydrogenase (NADP+), EC 1.17.1.10, 1.2.1.43
   Formate + NADP → NADPH + CO2  (cytosol)
   Genes: dsa:Desal_1735

4. Fructose-Bisphosphate Aldolase, Putative, EC 4.1.2.13
   Glyceraldehyde3-phosphate + Glycerone-phosphate ⇌ D-fructose-1,6-bisphosphate  (cytosol)
   Genes: llo:LLO_2717

5. Phosphofructokinase, EC 2.7.1.11
   ATP + D-fructose-6-phosphate ⇌ ADP + H+ + D-fructose-1,6-bisphosphate  (cytosol)
   Genes: llo:LLO_1234

6. Methylamine:L-glutamate N-methyltransferase, EC 2.1.1.21
   Methanamine + L-Glutamate ⇌ N-Methyl-L-glutamate + NH3  (cytosol)
   Genes: meto:CIT02_10910 or metk:FVF72_03330

7. 5,10-methylenetetrahydromethanopterin:glycine hydroxymethyltransferase, EC 2.1.2.-, 2.1.2.1
   H4MPT + L-Serine ⇌ 5,10-Methylenetetrahydromethanopterin + H2O + Glycine  (cytosol)
   Genes: llo:LLO_0824 or llo:LLO_1614

8. L-glutamate:coenzyme gamma-F420-2 (ADP-forming), EC 6.3.2.32
   Coenzyme F420 + ATP + L-Glutamate → 5-O-({[(2S)-1-{[(1S)-1-carboxylato-4-{[(1S)-1-carboxylato-4-{[(1S)-1,3-dicarboxylatopropyl]amino}-4-oxobutyl]amino}-4-oxobutyl]amino}-1-oxopropan-2-yl]oxy}phosphinato)-1-deoxy-1-(8-hydroxy-2,4-dioxo-2H-pyrimido[4,5-b]quinolin-3-id-10(4H)-yl)-D-ribitol + ADP + Phosphate + H+  (cytosol)
   Genes: fpl:Ferp_2172

9. carbon-monoxide,water:ferredoxin oxidoreductase, EC 1.2.7.4
   CO2 + 3 H+ + Reducedferredoxin ⇌ H2O + CO + Oxidizedferredoxin  (cytosol)
   Genes: mmd:GYY_08350

Genes: llo:LLO_2480, llo:LLO_2717, dsa:Desal_1735, meto:CIT02_10910, metk:FVF72_03330, llo:LLO_2479, llo:LLO_0824, llo:LLO_1614, fpl:Ferp_2172, mmd:GYY_08350, llo:LLO_1234

Subsystem: Methane metabolism